# Folate transport and metabolism - Marivivens sp. LCG002
KEGG pathway malc04981
Organism: Marivivens sp. LCG002 (Prokaryotes > Bacteria > Alphaproteobacteria > Marivivens)
The steps and any description are KEGG's general ones. This genome's genes are matched to them by orthology.
Class: Organismal Systems > Digestive system

Genes
- QQG91_10145: 5-formyltetrahydrofolate cyclo-ligase [K01934; EC 6.3.3.2]
- QQG91_09750: dihydrofolate reductase [K00287; EC 1.5.1.3]
- glyA (QQG91_03170): (GenBank) serine hydroxymethyltransferase [K00600; EC 2.1.2.1]
- QQG91_09745: thymidylate synthase [K00560; EC 2.1.1.45]
- bmt (QQG91_05825): (GenBank) betaine--homocysteine S-methyltransferase [K00548; EC 2.1.1.13]
- QQG91_06110: methyltetrahydrofolate cobalamin methyltransferase [K00548; EC 2.1.1.13]
